Transport of unknown mechanism in an organism or community that the file does not name
Subsystem of P3_C5 (Mvgnu/glyclact), a genome-scale metabolic model of an organism or community that the file does not name. It holds 5 reactions.
The model file names no subsystems; reactions are grouped by the subsystem or pathway that their identifiers have in BiGG, VMH, KEGG or MetaCyc, so a group may be only a fragment of its pathway.

reaction | equation | compartment | EC | gene rule | PMID
ADtr: Acetamide transport, extracellular | Acetamide [extracellular space] → Acetamide [cytosol] | several | - | - | -
BTNTe: Release of biotin across the basolatral membrane | Biotin [cytosol] ⇌ Biotin [extracellular space] | several | - | - | -
DH23t | 2,3-Dihydroxybenzoate [cytosol] + H+ [cytosol] → 2,3-dihydroxybenzoate [extracellular space] | several | - | - | -
HAMt | Hydroxylamine [extracellular space] → Hydroxylamine [cytosol] | several | - | - | -
IBTOLt | Isobutanol [cytosol] → Isobutanol [extracellular space] | several | - | - | -